Tryptophan metabolism in an organism or community that the file does not name
Subsystem of bin42.mdl (vicru93/Community-scale-metabolic-modelling-in-AD), a genome-scale metabolic model of an organism or community that the file does not name. It holds 5 reactions and 3 genes.
The model file names no subsystems; reactions are grouped by the subsystem or pathway that their identifiers have in BiGG, VMH, KEGG or MetaCyc, so a group may be only a fragment of its pathway.

reaction | equation | compartment | EC | gene rule | PMID
5-Hydroxykynurenamine decarboxy-lyase | CO2 + 5-Hydroxykynurenamine <-> H+ + 5-Hydroxykynurenine | cytosol | 4.1.1.28 | bin42.fa_assembly.RAST.CDS.41 | -
L-Tryptophan decarboxy-lyase | L-Tryptophan + H+ -> CO2 + Tryptamine | cytosol | 4.1.1.28, 4.1.1.105 | bin42.fa_assembly.RAST.CDS.41 | -
L-tryptophan indole-lyase (deaminating; pyruvate-forming) | H2O + L-Tryptophan -> NH3 + Pyruvate + indol | cytosol | 4.1.99.1 | bin42.fa_assembly.RAST.CDS.2463_mRNA and bin42.fa_assembly.RAST.CDS.2463 | -
5-Hydroxy-L-tryptophan decarboxy-lyase | H+ + 5-Hydroxy-L-tryptophan -> CO2 + Serotonin | cytosol | 4.1.1.28 | bin42.fa_assembly.RAST.CDS.41 | -
rxn02989 | 2-Amino-3-carboxymuconate semialdehyde -> H2O + Quinolinate | cytosol | - | - | -